One subsystem of Path2Models BMID000000141801, a genome-scale metabolic model of Bordetella avium (strain 197N): 30 reactions and 36 genes.
The model assigns no subsystems; reactions are grouped by the KEGG pathway of their KEGG reaction, so a group may be only a fragment of its pathway. Arrows are two-way because the pipeline did not curate directions.

- ATP + L-aspartate(1-) <=> 4-phosphonato-L-aspartic acid(2-) + ADP in the intracellular. ATP:L-aspartate 4-phosphotransferase (EC 2.7.2.4), encoded by BAV2558 or MetaCyc_GCKI_2615_MONOMER.
- H(+) + 4-phosphonato-L-aspartic acid(2-) + NADPH <=> L-aspartate 4-semialdehyde + NADP(+) + phosphate in the intracellular. L-Aspartate-4-semialdehyde:NADP+ oxidoreductase (phosphorylating) (EC 1.2.1.11), encoded by BAV2267 or MetaCyc_GCKI_2309_MONOMER.
- H(+) + NADH(2-) + L-aspartate 4-semialdehyde <=> L-homoserine zwitterion + NAD(+) in the intracellular. L-Homoserine:NAD+ oxidoreductase (EC 1.1.1.3), encoded by BAV2163.
- H(+) + L-aspartate 4-semialdehyde + NADPH <=> L-homoserine zwitterion + NADP(+) in the intracellular. L-homoserine:NADP+ oxidoreductase (EC 1.1.1.3), encoded by BAV2163 or MetaCyc_GCKI_2198_MONOMER.
- CoA + O-acetyl-L-homoserine zwitterion <=> acetyl-CoA(4-) + L-homoserine zwitterion in the intracellular. Acetyl-CoA:L-homoserine O-acetyltransferase (EC 2.3.1.31), encoded by BAV3187 or MetaCyc_GCKI_3262_MONOMER.
- CoA + O-acetyl-L-serine zwitterion <=> acetyl-CoA(4-) + L-serine in the intracellular. acetyl-CoA:L-serine O-acetyltransferase (EC 2.3.1.30), encoded by BAV2552 or MetaCyc_GCKI_2605_MONOMER.
- 2-aminoacrylic acid + H2O <=> L-serine in the intracellular. L-Serine hydro-lyase (EC 4.3.1.17), encoded by BAV2384.
- H(+) + NADH(2-) + 3-mercaptopyruvate <=> NAD(+) + 3-Mercaptolactate in the intracellular. 3-Mercaptolactate:NAD+ oxidoreductase (EC 1.1.1.27), encoded by BAV3171.
- adenine + 5-S-methyl-5-thio-alpha-D-ribofuranose <=> 5'-S-methyl-5'-thioadenosine + H2O in the intracellular. Methylthioadenosine methylthioribohydrolase (EC 3.2.2.16, 3.2.2.9), encoded by BAV0173 or MetaCyc_GCKI_177_MONOMER.
- H2O + L-cystathionine dizwitterion <=> homocysteine zwitterion + NH4(+) + pyruvate in the intracellular. L-cystathionine L-homocysteine-lyase (deaminating; pyruvate-forming) (EC 4.4.1.8), encoded by BAV3365 or MetaCyc_GCKI_3444_MONOMER.
- L-methionine zwitterion + (6S)-5,6,7,8-tetrahydrofolate <=> homocysteine zwitterion + 5-methyltetrahydrofolate(2-) in the intracellular. 5-Methyltetrahydrofolate:L-homocysteine S-methyltransferase (EC 2.1.1.13, 2.1.1.14), encoded by BAV3066 or BAV1594 or BAV2306 or MetaCyc_GCKI_3140_MONOMER.
- homocysteine zwitterion + 5-methyltetrahydropteroyltri-L-glutamate(4-) <=> tetrahydropteroyltri-L-glutamate(4-) + L-methionine zwitterion in the intracellular. 5-Methyltetrahydropteroyltri-L-glutamate:L-homocysteine S-methyltransferase (EC 2.1.1.14), encoded by BAV1594 or BAV2306 or BAV3066 or MetaCyc_GCKI_1621_MONOMER or MetaCyc_GCKI_2348_MONOMER.
- 4-methylthio-2-oxobutanoate + L-glutamate <=> 2-oxoglutarate + L-methionine zwitterion in the intracellular. R07396 (EC 2.6.1.2, 2.6.1.42, 2.6.1.5, 2.6.1.57, 2.6.1.6, 2.6.1.73), encoded by BAV1504.
- H2O + ATP + L-methionine zwitterion <=> diphosphate(3-) + S-adenosyl-L-methionine + phosphate in the intracellular. ATP:L-methionine S-adenosyltransferase (EC 2.5.1.6), encoded by BAV0158 or MetaCyc_GCKI_162_MONOMER.
- H(+) + a DNA 5-methylcytosine + S-adenosyl-L-homocysteine <=> DNA-Cytosines + S-adenosyl-L-methionine in the intracellular. S-Adenosyl-L-methionine:DNA (cytosine-5-)-methyltransferase (EC 2.1.1.37), encoded by BAV1283.
- H(+) + S-adenosyl-L-homocysteine + L-methionine zwitterion <=> homocysteine zwitterion + S-adenosyl-L-methionine in the intracellular. S-Adenosyl-L-methionine:L-homocysteine S-methyltransferase (EC 2.1.1.-, 2.1.1.10), encoded by BAV1594 or BAV2306 or BAV3066.
- S-adenosyl-L-homocysteine + H2O <=> homocysteine zwitterion + adenosine in the intracellular. S-Adenosyl-L-homocysteine hydrolase (EC 3.3.1.1), encoded by BAV0161 or MetaCyc_GCKI_165_MONOMER.
- O-acetyl-L-homoserine zwitterion + hydrogen sulfide <=> homocysteine zwitterion + acetate in the intracellular. O-acetyl-L-homoserine:hydrogen sulfide S-(3-amino-3-carboxypropyl)transferase (EC 2.5.1.49, 4.2.99.10, 4.2.99.8), encoded by BAV0639 or BAV2122 or MetaCyc_GCKI_650_MONOMER or MetaCyc_GCKI_2894_MONOMER.
- acetate + L-cysteine zwitterion <=> O-acetyl-L-serine zwitterion + hydrogen sulfide in the intracellular. O3-acetyl-L-serine:hydrogen-sulfide 2-amino-2-carboxyethyltransferase (EC 2.5.1.47, 2.5.1.49, 2.5.1.65, 4.2.99.8), encoded by BAV1361 or MetaCyc_GCKI_1385_MONOMER.
- H(+) + S-sulfo-L-cysteine + acetate <=> trioxidosulfanidosulfate(1-) + O-acetyl-L-serine zwitterion in the intracellular. O3-Acetyl-L-serine acetate-lyase (adding hydrogen sulfide) (EC 2.5.1.47, 2.5.1.48), encoded by BAV1361 or MetaCyc_GCKI_1385_MONOMER.
- pyruvate + trioxidosulfanidosulfate(1-) <=> 3-mercaptopyruvate + HSO(3)(-) in the intracellular. 3-Mercaptopyruvate:cyanide sulfurtransferase (EC 2.8.1.2), encoded by BAV1841 or BAV2182.
- H(+) + thioredoxin + trioxidosulfanidosulfate(1-) + O-acetyl-L-homoserine zwitterion <=> homocysteine zwitterion + thioredoxin disulfide + acetate + HSO(3)(-) in the intracellular. O-acetyl-L-homoserine acetate-lyase (L-homocysteine forming) (EC 2.5.1.49), encoded by BAV0639 or BAV2122.
- homocysteine zwitterion + betaine <=> N,N-dimethylglycine zwitterion + L-methionine zwitterion in the intracellular. Trimethylaminoacetate:L-homosysteine S-methyltransferase (EC 2.1.1.5), encoded by BAV1594 or BAV2306 or BAV3066.
- H2O + dioxygen + L-methionine zwitterion <=> NH4(+) + hydrogen peroxide + 4-methylthio-2-oxobutanoate in the intracellular. L-Methionine:oxygen oxidoreductase (deaminating) (EC 1.4.3.2), encoded by BAV1504.
- H2O + L-cystine zwitterion <=> NH4(+) + pyruvate + 3-disulfanyl-L-alanine zwitterion in the intracellular. L-Cystine L-Cysteine-lyase (deaminating) (EC 4.4.1.1, 4.4.1.8), encoded by BAV3365.
- H2O + L-cysteine zwitterion <=> H(+) + NH4(+) + pyruvate + hydrogen sulfide in the intracellular. L-Cysteine hydrogen-sulfide-lyase (deaminating; pyruvate-forming) (EC 4.1.99.1, 4.4.1.1, 4.4.1.8), encoded by BAV3365.
- homocysteine zwitterion + (S)-4,5-dihydroxypentane-2,3-dione <=> S-(5-deoxy-D-ribos-5-yl)-L-homocysteine zwitterion in the intracellular. S-(5-deoxy-D-ribos-5-yl)-L-homocysteine homocysteine-lyase [(4S)-4,5-dihydroxypentan-2,3-dione-forming] (EC 4.4.1.21), no gene assigned.
- adenine + S-(5-deoxy-D-ribos-5-yl)-L-homocysteine zwitterion <=> S-adenosyl-L-homocysteine + H2O in the intracellular. S-Adenosyl-L-homocysteine homocysteinylribohydrolase (EC 3.2.2.9), encoded by BAV0173 or MetaCyc_GCKI_177_MONOMER.
- H(+) + succinate(2-) + L-cystathionine dizwitterion <=> L-cysteine zwitterion + O-succinyl-L-homoserinate(1-) in the intracellular. O-Succinyl-L-homoserine succinate-lyase (adding cysteine) (EC 2.5.1.48, 4.2.99.9), encoded by MetaCyc_GCKI_3444_MONOMER.
- S-methyl-5-thio-alpha-D-ribose 1-phosphate(2-) <=> S-methyl-5-thio-D-ribulose 1-phosphate(2-) in the intracellular. 5-Methylthio-5-deoxy-D-ribose-1-phosphate ketol-isomerase (EC 5.3.1.23), no gene assigned.

Genes: BAV2558, MetaCyc_GCKI_2615_MONOMER, BAV2267, MetaCyc_GCKI_2309_MONOMER, BAV2163, MetaCyc_GCKI_2198_MONOMER, BAV1504, BAV0173, MetaCyc_GCKI_177_MONOMER, BAV3066, BAV1594, BAV2306, MetaCyc_GCKI_3140_MONOMER, BAV3365, MetaCyc_GCKI_3444_MONOMER, MetaCyc_GCKI_1621_MONOMER, MetaCyc_GCKI_2348_MONOMER, BAV0158, MetaCyc_GCKI_162_MONOMER, BAV0161, MetaCyc_GCKI_165_MONOMER, BAV1283, BAV1361, MetaCyc_GCKI_1385_MONOMER, BAV2552, MetaCyc_GCKI_2605_MONOMER, BAV2384, BAV1841, BAV2182, BAV3171, BAV3187, MetaCyc_GCKI_3262_MONOMER, BAV0639, BAV2122, MetaCyc_GCKI_650_MONOMER, MetaCyc_GCKI_2894_MONOMER

Subsystem: Cysteine and methionine metabolism